NAD metabolism in Prevotella corporis DSM 18810 = JCM 8529
Subsystem of Prevotella_corporis_DSM_18810 (opencobra/cobratoolbox), a genome-scale metabolic model of Prevotella corporis DSM 18810 = JCM 8529. It holds 19 reactions and 15 genes.

1. L-aspartate oxidase (ASPO1), EC 1.4.3.16, 1.4.3.2
   L-aspartate(1-) + H2O + O2 -> Hydrogen peroxide + Ammonium + Oxaloacetate  (cytosol)
   Genes: g.207237.CDS.360

2. L-aspartate oxidase (ASPO5), EC 1.5.99
   L-aspartate(1-) + Fumarate -> H+ + Iminoaspartate + Succinate  (cytosol)

3. quinolinate synthase (QULNS), EC 2.5.1.72
   Dihydroxyacetone phosphate + Iminoaspartate -> 2 H2O + phosphate + quinolinate(2-)  (cytosol)
   Genes: g.207237.CDS.666

4. Nicotinate-Nucleotide Diphosphorylase (Carboxylating) (NNDPR), EC 2.4.2.19
   2 H+ + 5-Phospho-alpha-D-ribose 1-diphosphate + quinolinate(2-) -> CO2 + Nicotinate D-ribonucleotide + Diphosphate  (cytosol)
   Genes: g.207237.CDS.819 or g.207237.CDS.934

5. Nicotinate-Nucleotide Adenylyltransferase (NNATr), EC 2.7.7.1, 2.7.7.18
   ATP + H+ + Nicotinate D-ribonucleotide -> Deamino-NAD+ + Diphosphate  (cytosol)
   Genes: g.207237.CDS.976 or g.207237.CDS.976

6. NAD synthase (nh3) (NADS1), EC 6.3.1.5, 6.3.5.1
   ATP + Deamino-NAD+ + Ammonium -> AMP + H+ + NAD+ + Diphosphate  (cytosol)
   Genes: g.207237.CDS.1800

7. NAD Synthase (Glutamine-Hydrolysing) (NADS2), EC 6.3.5.1
   ATP + Deamino-NAD+ + L-glutamine + H2O -> AMP + L-glutamate(1-) + H+ + NAD+ + Diphosphate  (cytosol)
   Genes: g.207237.CDS.1800

8. Nicotinate-nucleotide dimethylbenzimidazole phosphoribosyltransferase (NNDMBRT), EC 2.4.2.21
   5,6-Dimethylbenzimidazole + Nicotinate D-ribonucleotide -> N1-(5-Phospho-alpha-D-ribosyl)-5,6-dimethylbenzimidazole + H+ + Nicotinate  (cytosol)
   Genes: unknown gene

9. NAPRTase (NAPRT), EC 2.4.2.11
   H+ + Nicotinate + 5-Phospho-alpha-D-ribose 1-diphosphate -> Nicotinate D-ribonucleotide + Diphosphate  (cytosol)
   Genes: g.207237.CDS.9

10. Nicotinate D-Ribonucleotide Phosphohydrolase (NT5C), EC 3.1.3.-, 3.1.3.5
   H2O + Nicotinate D-ribonucleotide -> Nicotinate D-ribonucleoside + phosphate  (cytosol)
   Genes: g.207237.CDS.1417 or g.207237.CDS.1556 or g.207237.CDS.1868

11. nucleotide phosphatase (NP1_r), EC 2.4.2.1
   H+ + Nicotinate + alpha-D-Ribose 1-phosphate <-> Nicotinate D-ribonucleoside + phosphate  (cytosol)
   Genes: g.207237.CDS.479 or g.207237.CDS.2184

12. L-aspartate oxidase (ASPO6), EC 1.4.3.16
   L-aspartate(1-) + O2 -> Hydrogen peroxide + H+ + Iminoaspartate  (cytosol)
   Genes: g.207237.CDS.360

13. NAD Kinase (NADK), EC 2.7.1.23
   ATP + NAD+ -> ADP + H+ + NADP+  (cytosol)
   Genes: g.207237.CDS.877

14. NAD kinase (dTTP) (NADK2), EC 2.7.1.23
   dTTP + NAD+ -> dTDP + H+ + NADP+  (cytosol)
   Genes: g.207237.CDS.877

15. NAD Nucleosidase (NADN), EC 3.2.2.5, 3.2.2.6, 3.5.1.-
   H2O + NAD+ -> ADPribose + H+ + Nicotinamide  (cytosol)

16. nicotinamidase (NNAM), EC 3.5.1.19
   H2O + Nicotinamide -> Nicotinate + Ammonium  (cytosol)
   Genes: g.207237.CDS.1979

17. Purine-Nucleoside Phosphorylase (PNP), EC 2.4.2, 2.4.2.1
   phosphate + N-Ribosylnicotinamide <-> H+ + Nicotinamide + alpha-D-Ribose 1-phosphate  (cytosol)
   Genes: g.207237.CDS.2184 or g.207237.CDS.479

18. nicotinamide-nucleotide adenylyltransferase (NMNAT), EC 2.7.7.1, 2.7.7.18
   ATP + H+ + NMN -> NAD+ + Diphosphate  (cytosol)
   Genes: g.207237.CDS.976

19. NMN phosphatase (NMNPH)
   ADP + H+ + NMN -> ATP + N-Ribosylnicotinamide  (cytosol)
   Genes: g.207237.CDS.2019

Genes: g.207237.CDS.360, g.207237.CDS.877, g.207237.CDS.1800, g.207237.CDS.9, g.207237.CDS.976, g.207237.CDS.2019, g.207237.CDS.1979, g.207237.CDS.819, g.207237.CDS.934, g.207237.CDS.479, g.207237.CDS.2184, g.207237.CDS.1417, g.207237.CDS.1556, g.207237.CDS.1868, g.207237.CDS.666